Glycolysis / Gluconeogenesis in Enterococcus villorum
Subsystem of 112904.0 (lanl/friendlyNets), a genome-scale metabolic model of Enterococcus villorum. It holds 16 reactions and 27 genes.
The model file names no subsystems; reactions are grouped by the subsystem or pathway that their identifiers have in BiGG, VMH, KEGG or MetaCyc, so a group may be only a fragment of its pathway.

reaction | equation | compartment | EC | gene rule | PMID
Salicin 6-phosphate glucohydrolase | H2O + Salicin-6P -> beta-D-Glucose 6-phosphate + Saligenin | cytosol | 3.2.1.86 | WP_081183749.1 or WP_081184888.1 or WP_081182714.1 or WP_081183748.1 or WP_081183035.1 or WP_081181805.1 or WP_081182676.1 | -
beta-D-Glucose 6-phosphate ketol-isomerase | beta-D-Glucose 6-phosphate <-> D-fructose-6-phosphate | cytosol | 5.3.1.9 | WP_081184766.1 | -
D-Glyceraldehyde-3-phosphate:NAD+ oxidoreductase(phosphorylating) | Glyceraldehyde3-phosphate + NAD + Phosphate <-> 1,3-Bisphospho-D-glycerate + NADH + H+ | cytosol | 1.2.1.12, 1.2.1.59 | WP_010752537.1 | -
ATP:3-phospho-D-glycerate 1-phosphotransferase | ATP + 3-Phosphoglycerate <-> ADP + 1,3-Bisphospho-D-glycerate | cytosol | 2.7.2.3 | WP_081183682.1 | -
(S)-Lactate:NAD+ oxidoreductase | NAD + L-Lactate <-> NADH + Pyruvate + H+ | cytosol | 1.1.1.27 | WP_010750180.1 or WP_010750986.1 | -
ATP:pyruvate 2-O-phosphotransferase | ATP + Pyruvate -> ADP + Phosphoenolpyruvate + H+ | cytosol | 2.7.1.40 | WP_010751346.1 | -
2-phospho-D-glycerate hydro-lyase (phosphoenolpyruvate-forming) | 2-Phospho-D-glycerate <-> H2O + Phosphoenolpyruvate | cytosol | 4.2.1.11 | WP_010718611.1 | -
pyruvate:thiamin diphosphate acetaldehydetransferase (decarboxylating) | Pyruvate + TPP + H+ -> CO2 + 2-Hydroxyethyl-ThPP | cytosol | 1.2.4.1, 2.2.1.6, 4.1.1.1 | (WP_010751161.1 and WP_010751160.1) or WP_081184385.1 | -
2-(alpha-Hydroxyethyl)thiamine diphosphate:lipoamide | Lipoamide + 2-Hydroxyethyl-ThPP <-> TPP + S-Acetyldihydrolipoamide | cytosol | 1.2.4.1 | WP_010751161.1 and WP_010751160.1 | -
acetyl-CoA:enzyme N6-(dihydrolipoyl)lysine S-acetyltransferase | Dihydrolipoamide + Acetyl-CoA <-> CoA + S-Acetyldihydrolipoamide | cytosol | 2.3.1.12 | WP_081205007.1 | -
D-glyceraldehyde-3-phosphate aldose-ketose-isomerase | Glyceraldehyde3-phosphate <-> Glycerone-phosphate | cytosol | 5.3.1.1 | WP_081183684.1 | -
Arbutin 6-phosphate glucohydrolase | H2O + Arbutin-6P -> Quinol + beta-D-Glucose 6-phosphate | cytosol | 3.2.1.86 | WP_081183749.1 or WP_081184888.1 or WP_081182714.1 or WP_081183748.1 or WP_081183035.1 or WP_081181805.1 or WP_081182676.1 | -
2-Phospho-D-glycerate 2,3-phosphomutase | 2-Phospho-D-glycerate <-> 3-Phosphoglycerate | cytosol | 5.4.2.1, 5.4.2.11, 5.4.2.12 | WP_081182606.1 or WP_010720464.1 | -
Ethanol:NAD+ oxidoreductase | Ethanol + NAD <-> NADH + H+ + Acetaldehyde | cytosol | 1.1.1.1, 1.1.1.71 | WP_081183549.1 or WP_081184189.1 or WP_081183615.1 | -
alpha-D-Glucose 1-phosphate 1,6-phosphomutase | Glucose-1-phosphate <-> D-glucose-6-phosphate | cytosol | 5.4.2.2, 5.4.2.5 | WP_081183754.1 | -
D-glucose 1-epimerase | D-Glucose <-> beta-D-Glucose | cytosol | 5.1.3.3 | WP_081183499.1 or WP_081183172.1 | -